Arginine biosynthesis - Bifidobacterium longum subsp. longum JCM 1217
KEGG pathway blm00220
Organism: Bifidobacterium longum subsp. longum JCM 1217 (Prokaryotes > Bacteria > Actinomycetota > Bifidobacterium)
Genes are placed on KEGG's reference pathway by orthology. The organism may not use every step.
Class: Metabolism > Amino acid metabolism

Ornithine biosynthesis, glutamate => ornithine (module M00028, complete in this genome):
1. L-Glutamate => N-Acetyl-L-glutamate. Acetyl-CoA + L-Glutamate <=> CoA + N-Acetyl-L-glutamate (R00259, EC 2.3.1.1). Catalysed by glutamate N-acetyltransferase / amino-acid N-acetyltransferase: BLLJ_0561.
2. N-Acetyl-L-glutamate => N-Acetyl-L-glutamate 5-phosphate. ATP + N-Acetyl-L-glutamate <=> ADP + N-Acetyl-L-glutamate 5-phosphate (R02649, EC 2.7.2.8). Catalysed by acetylglutamate kinase: BLLJ_0562.
3. N-Acetyl-L-glutamate 5-phosphate => N-Acetyl-L-glutamate 5-semialdehyde. N-Acetyl-L-glutamate 5-semialdehyde + Orthophosphate + NADP+ <=> N-Acetyl-L-glutamate 5-phosphate + NADPH + H+ (R03443, EC 1.2.1.38). Catalysed by N-acetyl-gamma-glutamyl-phosphate reductase: BLLJ_0560.
4. N-Acetyl-L-glutamate 5-semialdehyde => N-Acetylornithine. N-Acetylornithine + 2-Oxoglutarate <=> N-Acetyl-L-glutamate 5-semialdehyde + L-Glutamate (R02283, EC 2.6.1.11). Catalysed by acetylornithine/N-succinyldiaminopimelate aminotransferase: BLLJ_0563.
5. N-Acetylornithine <=> L-Ornithine. N-Acetylornithine + L-Glutamate <=> L-Ornithine + N-Acetyl-L-glutamate (R02282, EC 2.3.1.35). Catalysed by glutamate N-acetyltransferase / amino-acid N-acetyltransferase: BLLJ_0561.

Arginine biosynthesis, ornithine => arginine (module M00844, complete in this genome):
1. Carbamoyl phosphate + L-Ornithine => L-Citrulline. Carbamoyl phosphate + L-Ornithine <=> Orthophosphate + L-Citrulline (R01398, EC 2.1.3.3). Catalysed by ornithine carbamoyltransferase: BLLJ_0564.
2. L-Citrulline + L-Aspartate => N-(L-Arginino)succinate. ATP + L-Citrulline + L-Aspartate <=> AMP + Diphosphate + N-(L-Arginino)succinate (R01954, EC 6.3.4.5). Catalysed by argininosuccinate synthase: BLLJ_0566.
3. N-(L-Arginino)succinate => L-Arginine + Fumarate. N-(L-Arginino)succinate <=> Fumarate + L-Arginine (R01086, EC 4.3.2.1). Catalysed by argininosuccinate lyase: BLLJ_0567.

Ornithine-ammonia cycle (module M00978, partly present):
1. Ammonia => L-Glutamine. ATP + L-Glutamate + Ammonia <=> ADP + Orthophosphate + L-Glutamine (R00253, EC 6.3.1.2). Catalysed by glutamine synthetase: BLLJ_0548, BLLJ_1296.
2. L-Glutamine => Carbamoyl phosphate. 2 ATP + L-Glutamine + HCO3- + H2O <=> 2 ADP + Orthophosphate + L-Glutamate + Carbamoyl phosphate (R00575, EC 6.3.5.5). Catalysed by carbamoyl-phosphate synthase large subunit: BLLJ_1378; carbamoyl-phosphate synthase small subunit: BLLJ_1379.
3. Carbamoyl phosphate => L-Citrulline. Reaction R01398 (BLLJ_0564), as in step 1 of module M00844.
4. L-Citrulline => N-(L-Arginino)succinate. Reaction R01954 (BLLJ_0566), as in step 2 of module M00844.
5. N-(L-Arginino)succinate => L-Arginine. Reaction R01086 (BLLJ_0567), as in step 3 of module M00844.
6. L-Arginine => CO2 + Ammonia. Reaction R13308. No gene is listed for this step.

Further reactions:
L-Glutamate <=> Ammonia. L-Glutamate + NADP+ + H2O <=> 2-Oxoglutarate + Ammonia + NADPH + H+ (R00248, EC 1.4.1.4). Catalysed by glutamate dehydrogenase (NADP+): BLLJ_0010.
L-Glutamine => Ammonia. L-Glutamine + H2O <=> L-Glutamate + Ammonia (R00256, EC 6.3.5.5). Catalysed by carbamoyl-phosphate synthase large subunit: BLLJ_1378; carbamoyl-phosphate synthase small subunit: BLLJ_1379.
2-Oxoglutarate => L-Glutamate. L-Alanine + 2-Oxoglutarate <=> Pyruvate + L-Glutamate (R00258, EC 2.6.1.2). Catalysed by alanine-synthesizing transaminase: BLLJ_1099.
2-Oxoglutarate => L-Glutamate. L-Aspartate + 2-Oxoglutarate <=> Oxaloacetate + L-Glutamate (R00355, EC 2.6.1.1). Catalysed by aspartate aminotransferase: BLLJ_1744; aspartate aminotransferase: BLLJ_0831.

Modules complete in this genome:
Ornithine biosynthesis, glutamate => ornithine (M00028)
Arginine biosynthesis, ornithine => arginine (M00844)
